Lactobacillus secaliphilus strain DSM 17896 (Tjmoutinho/Lactobacillus): Anthocyanin biosynthesis
Organism: Limosilactobacillus secaliphilus
6 reactions and 1 gene.
The model file names no subsystems; reactions are grouped by the subsystem or pathway that their identifiers have in BiGG, VMH, KEGG or MetaCyc, so a group may be only a fragment of its pathway.

- 4-Coumaroyl-CoA + Pelargonin <=> CoA + Pelargonidin 3-O-beta-D-glucoside 5-O-(6-coumaroyl-beta-D-glucoside) in the cytosol. hydroxycinnamoyl-CoA:anthocyanidin 3,5-diglucoside 5-O-glucoside-6'''-O-hydroxycinnamoyltransferase (EC 2.3.1.153), encoded by 396268_._3_._peg_._1427.
- Caffeoyl-CoA + Cyanin <=> CoA + Cyanidin 3-glucoside 5-caffeoylglucoside in the cytosol. hydroxycinnamoyl-CoA:anthocyanidin 3,5-diglucoside 5-O-glucoside-6'''-O-hydroxycinnamoyltransferase (EC 2.3.1.153), encoded by 396268_._3_._peg_._1427.
- Caffeoyl-CoA + Delphin <=> CoA + Delphinidin 3-glucoside 5-caffoyl-glucoside in the cytosol. hydroxycinnamoyl-CoA:anthocyanidin 3,5-diglucoside 5-O-glucoside-6'''-O-hydroxycinnamoyltransferase (EC 2.3.1.153), encoded by 396268_._3_._peg_._1427.
- 4-Coumaroyl-CoA + Delphin <=> CoA + Delphinidin 3-O-beta-D-glucoside 5-O-(6-coumaroyl-beta-D-glucoside) in the cytosol. hydroxycinnamoyl-CoA:anthocyanidin 3,5-diglucoside 5-O-glucoside-6'''-O-hydroxycinnamoyltransferase (EC 2.3.1.153), encoded by 396268_._3_._peg_._1427.
- Caffeoyl-CoA + Pelargonin <=> CoA + Pelargonidin 3-glucoside 5-caffeoylglucoside in the cytosol. hydroxycinnamoyl-CoA:anthocyanidin 3,5-diglucoside 5-O-glucoside-6'''-O-hydroxycinnamoyltransferase (EC 2.3.1.153), encoded by 396268_._3_._peg_._1427.
- 4-Coumaroyl-CoA + Cyanin <=> CoA + Cyanidin 3-O-beta-D-glucoside 5-O-(6-coumaroyl-beta-D-glucoside) in the cytosol. hydroxycinnamoyl-CoA:anthocyanidin 3,5-diglucoside 5-O-glucoside-6'''-O-hydroxycinnamoyltransferase (EC 2.3.1.153), encoded by 396268_._3_._peg_._1427.